Pathway: Fructose and mannose metabolism - Corynebacterium pseudotuberculosis 3/99-5
KEGG pathway cpl00051
Organism: Corynebacterium pseudotuberculosis 3/99-5 (Prokaryotes > Bacteria > Actinomycetota > Corynebacterium)
The steps and any description are KEGG's general ones. This genome's genes are matched to them by orthology.
Class: Metabolism > Carbohydrate metabolism

GDP-Man biosynthesis, Fru-6P => GDP-Man (module M01000, complete in this genome):
1. D-Fructose 6-phosphate <=> D-Mannose 6-phosphate. D-Mannose 6-phosphate <=> D-Fructose 6-phosphate (R00772, EC 5.3.1.8). Catalysed by mannose-6-phosphate isomerase: manA (Cp3995_0517).
2. D-Mannose 6-phosphate <=> D-Mannose 1-phosphate (R01818, EC 5.4.2.8). Catalysed by phosphomannomutase: pmmB (Cp3995_0165), manB (Cp3995_0478), manB (Cp3995_0514).
3. D-Mannose 1-phosphate => GDP-mannose. GTP + D-Mannose 1-phosphate <=> Diphosphate + GDP-mannose (R00885, EC 2.7.7.13). Catalysed by mannose-1-phosphate guanylyltransferase: manC (Cp3995_0510).

Further reactions:
* D-Fructose 6-phosphate => D-Fructose 1,6-bisphosphate. ATP + D-Fructose 6-phosphate <=> ADP + D-Fructose 1,6-bisphosphate (R00756, EC 2.7.1.11). Catalysed by ATP-dependent phosphofructokinase / diphosphate-dependent phosphofructokinase: pfkA (Cp3995_0893).
* D-Fructose 1,6-bisphosphate => D-Fructose 6-phosphate. D-Fructose 1,6-bisphosphate + H2O <=> D-Fructose 6-phosphate + Orthophosphate (R00762, EC 3.1.3.11). Catalysed by fructose-1,6-bisphosphatase II: glpX (Cp3995_0750).
* D-Fructose 6-phosphate <=> D-Fructose 1,6-bisphosphate. Diphosphate + D-Fructose 6-phosphate <=> Orthophosphate + D-Fructose 1,6-bisphosphate (R00764, EC 2.7.1.90). Catalysed by ATP-dependent phosphofructokinase / diphosphate-dependent phosphofructokinase: pfkA.
* D-Fructose 1,6-bisphosphate <=> D-Glyceraldehyde 3-phosphate. D-Fructose 1,6-bisphosphate <=> Glycerone phosphate + D-Glyceraldehyde 3-phosphate (R01068, EC 4.1.2.13). Catalysed by fructose-bisphosphate aldolase, class II: fbaA (Cp3995_1911).
* D-Glyceraldehyde 3-phosphate <=> Glycerone phosphate (R01015, EC 5.3.1.1). Catalysed by triosephosphate isomerase (TIM): tpiA (Cp3995_1129).
* D-Fructose 1-phosphate <=> Glycerone phosphate + D-Glyceraldehyde (R02568, EC 4.1.2.13). Catalysed by fructose-bisphosphate aldolase, class II: fbaA.
* D-Fructose 1-phosphate => D-Fructose 1,6-bisphosphate. ATP + D-Fructose 1-phosphate <=> ADP + D-Fructose 1,6-bisphosphate (R13203, EC 2.7.1.56). Catalysed by 1-phosphofructokinase: fruK (Cp3995_1263).
* D-Fructose => D-Fructose 1-phosphate. Protein N(pi)-phospho-L-histidine + D-Fructose <=> Protein histidine + D-Fructose 1-phosphate (R03232, EC 2.7.1.202). Catalysed by fructose PTS system EIIBC or EIIC component: ptsF (Cp3995_1264).
* D-Mannose => D-Mannose 6-phosphate. Protein N(pi)-phospho-L-histidine + D-Mannose <=> Protein histidine + D-Mannose 6-phosphate (R02630, EC 2.7.1.191). Catalysed by mannose PTS system EIIBCA component: manP (Cp3995_1357).
* D-Allose 6-phosphate <=> D-Allulose 6-phosphate (R09030, EC 5.3.1.6). Catalysed by ribose 5-phosphate isomerase B: rpiB (Cp3995_1646).

Modules complete in this genome:
* GDP-Man biosynthesis, Fru-6P => GDP-Man (M01000)
